One subsystem of v4.1.2 (Halion1/dFBA-Y.lipo), a genome-scale metabolic model of Yarrowia lipolytica: 3 reactions.

1. diglyceride transport, cytoplasm-ER membrane
   diglyceride [cytoplasm] <-> diglyceride [endoplasmic reticulum membrane]
   Note: Collapsed lipid metabolism

2. 1-phosphatidyl-1D-myo-inositol transport, cytoplasm-ER membrane
   1-phosphatidyl-1D-myo-inositol [cytoplasm] <-> 1-phosphatidyl-1D-myo-inositol [endoplasmic reticulum membrane]
   Note: Collapsed lipid metabolism

3. linoleoyl-CoA transport, cytoplasm-ER membrane
   linoleoyl-CoA [cytoplasm] <-> linoleoyl-CoA [endoplasmic reticulum membrane]
   Note: Manual curation from iYali4

Subsystem: Transport, ER membrane